AGORA 1.03 Oxalobacter formigenes OXCC13, a genome-scale metabolic model of Oxalobacter formigenes OXCC13: subsystems with one or two reactions

Pentose and glucuronate interconversions
1. arabinose-5-phosphate isomerase (A5PISO), EC 5.3.1.13
   D-ribulose 5-phosphate(2-) <=> D-Arabinose 5-phosphate  (cytosol)
   Genes: 556269.4.peg.500
2. L-ribulose-5-phosphate 3-epimerase (RB5PE)
   L-Ribulose 5-phosphate <=> L-Xylulose 5-phosphate  (cytosol)
   Genes: 556269.4.peg.722

Tropane, piperidine and pyridine alkaloid biosynthesis
1. 2-Aminoadipate 6-semialdehyde (AADSACYCL), EC 1.2.1.31, 1.4.1.18
   L-allysine => H2O + H+ + 1-piperideine-6-carboxylate  (cytosol)

Miscellaneous
1. Alcohol Dehydrogenase (Methanol) (ALCD1), EC 1.1.1.244
   methanol + NAD+ <=> formaldehyde + H+ + NADH  (cytosol)
2. Carboxylic Acid Dissociation (H2CO3D)
   CO2 + H2O <=> H+ + Bicarbonate  (cytosol)
   Genes: 556269.4.peg.647

Methane metabolism
1. aldehyde dehydrogenase (formaldehyde, NAD) (ALDD1), EC 1.2.1.46
   formaldehyde + H2O + NAD+ => Formate + 2 H+ + NADH  (cytosol)

Nitrogen metabolism
1. carbamate hydro-lyase (CBMTHL2)
   Carbamate + 2 H+ <=> CO2 + Ammonium  (cytosol)

Cholesterol metabolism
1. Dimethylallyltranstransferase (DMATT), EC 2.5.1.1
   Dimethylallyl diphosphate + Isopentenyl diphosphate => Geranyl diphosphate + Diphosphate  (cytosol)
   Genes: 556269.4.peg.885 or 556269.4.peg.961
2. Geranyltranstransferase (GRTT), EC 2.5.1.10
   Geranyl diphosphate + Isopentenyl diphosphate => Farnesyl diphosphate + Diphosphate  (cytosol)
   Genes: 556269.4.peg.885 or 556269.4.peg.961

Fructose and mannose metabolism
1. D-Fructose-6-phosphate D-erythrose-4-phosphate-lyase (F6PE4PL)
   D-Fructose 6-phosphate + phosphate => Acetyl phosphate + D-Erythrose 4-phosphate + H2O  (cytosol)
   Genes: 556269.4.peg.851
2. D-Fructose 1-Phosphate D-Glyceraldehyde-3-Phosphate-Lyase (FBA2), EC 4.1.2.13
   D-Fructose 1-phosphate <=> Dihydroxyacetone phosphate + D-Glyceraldehyde  (cytosol)
   Genes: 556269.4.peg.265

Nucleotide sugar metabolism
1. Glucose-1-Phosphate Thymidylyltransferase (G1PTT), EC 2.7.7.24
   dTTP + D-Glucose 1-phosphate + H+ => dTDP-glucose(2-) + Diphosphate  (cytosol)
   Genes: 556269.4.peg.129 or 556269.4.peg.672
2. DTDPglucose 4, 6-Dehydratase (TDPGDH), EC 4.2.1.46
   dTDP-glucose(2-) => dTDP-4-dehydro-6-deoxy-alpha-D-glucose(2-) + H2O  (cytosol)
   Genes: 556269.4.peg.126 or (556269.4.peg.1823 and 556269.4.peg.1824)

Galactose metabolism
1. UTP-Glucose-1-Phosphate Uridylyltransferase (GALU)
   D-Glucose 1-phosphate + H+ + UTP <=> Diphosphate + UDPglucose  (cytosol)
   Genes: 556269.4.peg.1373 or 556269.4.peg.317
2. UDPglucose 4-Epimerase (UDPG4E), EC 5.1.3.2
   UDPglucose <=> UDP-D-galactose(2-)  (cytosol)
   Genes: 556269.4.peg.139 or 556269.4.peg.601

tRNA Charging
1. Glutamyl-tRNA synthetase (GLUTRS), EC 6.1.1, 6.1.1.17, 6.1.1.24
   ATP + L-glutamate(1-) + tRNA (Glu) => AMP + L-Glutamyl-tRNA(Glu) + Diphosphate  (cytosol)
   Genes: 556269.4.peg.345

Oxalate metabolismn
1. Oxalyl-CoA decarboxylase (OXCOADC)
   oxalyl-CoA => CO2 + formyl-CoA(4-)  (cytosol)

Oxidative phosphorylation
1. Inorganic Diphosphatase (PPA), EC 3.6.1.1
   H2O + Diphosphate => H+ + 2 phosphate  (cytosol)
   Genes: 556269.4.peg.2088 or 556269.4.peg.210

ROS detoxification
1. Superoxide Dismutase (SPODM), EC 1.15.1.1
   2 H+ + 2 superoxide => Hydrogen peroxide + O2  (cytosol)
   Genes: 556269.4.peg.415
2. hydrogen peroxide reductase (thioredoxin) (THIORDXi), EC 1.11.1.15, 1.11.1.16
   Hydrogen peroxide + Reduced thioredoxin => 2 H2O + Oxidized thioredoxin  (cytosol)
   Genes: 556269.4.peg.1290

Butanoate metabolism
1. succinate-semialdehyde dehydrogenase (NADP), reversible (SSALyr)
   H2O + NADP+ + Succinic semialdehyde <=> 2 H+ + NADPH + Succinate  (cytosol)
   Genes: 556269.4.peg.1792

Sulfur metabolism
1. Thioredoxin reductase (EC 1.8.1.9) (TRDRr)
   H+ + NADPH + Oxidized thioredoxin <=> NADP+ + Reduced thioredoxin  (cytosol)
   Genes: 556269.4.peg.1435 or 556269.4.peg.187

Heme synthesis
1. Uroporphyrinogen-Iii Synthase (UPP3S), EC 4.2.1.75
   Hydroxymethylbilane => H2O + Uroporphyrinogen III  (cytosol)
   Genes: 556269.4.peg.1328